Fatty acid biosynthesis in an organism or community that the file does not name
Subsystem of GCF_964062635.1_Pediococcus_ethanolidurans_CIRM-BIA2669_protein_gapfilled_noO2_appliedMedium (Shinzen31/models_gapfilled), a genome-scale metabolic model of an organism or community that the file does not name. It holds 34 reactions and 14 genes.
The model file names no subsystems; reactions are grouped by the subsystem or pathway that their identifiers have in BiGG, VMH, KEGG or MetaCyc, so a group may be only a fragment of its pathway.

reaction | equation | compartment | EC | gene rule | PMID
rxn05340_c0: (3R)-3-Hydroxydodecanoyl-[acyl-carrier-protein]:NADP+ oxidoreductase | D-3-Hydroxydodecanoyl-[acp] + NADP <=> 3-oxododecanoyl-acp + NADPH | cytosol | 1.1.1.100, 2.3.1.85, 2.3.1.86 | WP_056973854.1 | -
rxn05335_c0: (3R)-3-Hydroxypalmitoyl-[acyl-carrier-protein] hydro-lyase | HMA <=> H2O + (2E)-Tetradecenoyl-[acp] | cytosol | 2.3.1.85, 2.3.1.86, 4.2.1.59 | WP_056973862.1 | -
rxn05323_c0: Tetradecanoyl-[acyl-carrier protein]:malonyl-CoA C-acyltransferase(decarboxylating, oxoacyl- and enoyl-reducing) | (2E)-Tetradecenoyl-[acp] + NADH + 2 H+ => Myristoyl-ACP + NAD | cytosol | 1.3.1.9, 2.3.1.86 | WP_056973839.1 | -
rxn05344_c0: Tetradecanoyl-[acyl-carrier protein]:malonyl-[acyl-carrier-protein] C-acyltransferase (decarboxylating) | Myristoyl-ACP + Malonyl-acyl-carrierprotein- => 3-oxohexadecanoyl-acp + CO2 + ACP | cytosol | 2.3.1.179, 2.3.1.180, 2.3.1.41 | WP_057877457.1 | -
rxn05336_c0: (3R)-3-Hydroxypalmitoyl-[acyl-carrier-protein]:NADP+ oxidoreductase | R-3-hydroxypalmitoyl-acyl-carrierprotein- + NADP <=> NADPH + 3-oxohexadecanoyl-acp | cytosol | 1.1.1.100, 2.3.1.85, 2.3.1.86 | WP_056973854.1 | -
rxn05465_c0: Malonyl-CoA:[acyl-carrier-protein] S-malonyltransferase | H+ + Malonyl-CoA + ACP <=> CoA + Malonyl-acyl-carrierprotein- | cytosol | 2.3.1.39, 2.3.1.85, 2.3.1.86 | WP_056986344.1 or WP_056986348.1 or WP_057806205.1 | -
rxn05343_c0: Octanoyl-[acyl-carrier protein]:malonyl-[acyl-carrier-protein] C-acyltransferase (decarboxylating) | Malonyl-acyl-carrierprotein- + Octanoyl-ACP => 3-oxodecanoyl-acp + CO2 + ACP | cytosol | 2.3.1.179, 2.3.1.180, 2.3.1.41 | WP_057877457.1 | -
rxn05338_c0: (3R)-3-Hydroxydecanoyl-[acyl-carrier-protein]:NADP+ oxidoreductase | (R)-3-Hydroxydecanoyl-[acyl-carrier protein] + NADP <=> NADPH + H+ + 3-oxodecanoyl-acp | cytosol | 1.1.1.100, 2.3.1.85, 2.3.1.86 | WP_056973854.1 | -
rxn05349_c0: acetyl-CoA:[acyl-carrier-protein] S-acetyltransferase | Acetyl-CoA + ACP <=> Acetyl-ACP + CoA | cytosol | 2.3.1.179, 2.3.1.180, 2.3.1.38 | WP_056986348.1 or WP_057806205.1 | -
rxn05347_c0: Acyl-[acyl-carrier-protein]:malonyl-[acyl-carrier-protein] C-acyltransferase (decarboxylating) | Malonyl-acyl-carrierprotein- + Acetyl-ACP => Acetoacetyl-ACP + CO2 + ACP | cytosol | 2.3.1.179, 2.3.1.180, 2.3.1.41 | WP_057877457.1 | -
rxn05339_c0: (3R)-3-Hydroxybutanoyl-[acyl-carrier protein]:NADP+ oxidoreductase | NADP + (R)-3-Hydroxybutanoyl-[acyl-carrier protein] <=> NADPH + Acetoacetyl-ACP | cytosol | 1.1.1.100, 2.3.1.85, 2.3.1.86 | WP_056973854.1 | -
rxn05345_c0: dodecanoyl-[acyl-carrier-protein]:malonyl-[acyl-carrier-protein] C-acyltransferase (decarboxylating) | Dodecanoyl-ACP + Malonyl-acyl-carrierprotein- => 3-oxotetradecanoyl-acp + CO2 + ACP | cytosol | 2.3.1.179, 2.3.1.180, 2.3.1.41 | WP_057877457.1 | -
rxn05342_c0: (3R)-3-Hydroxytetradecanoyl-[acyl-carrier-protein]:NADP+ oxidoreductase | NADP + HMA <=> NADPH + 3-oxotetradecanoyl-acp | cytosol | 1.1.1.100, 2.3.1.85, 2.3.1.86 | WP_056973854.1 | -
rxn05350_c0: hexanoyl-[acyl-carrier protein]:malonyl-[acyl-carrier-protein] C-acyltransferase (decarboxylating) | Hexanoyl-ACP + H+ + Malonyl-acyl-carrierprotein- => 3-oxooctanoyl-acp + CO2 + ACP | cytosol | 2.3.1.179, 2.3.1.180, 2.3.1.41 | WP_057877457.1 | -
rxn05341_c0: (3R)-3-Hydroxyoctanoyl-[acyl-carrier-protein]:NADP+ oxidoreductase | NADP + (R)-3-Hydroxyoctanoyl-[acyl-carrier protein] <=> NADPH + H+ + 3-oxooctanoyl-acp | cytosol | 1.1.1.100, 2.3.1.85, 2.3.1.86 | WP_056973854.1 | -
rxn05348_c0: Decanoyl-[acyl-carrier protein]:malonyl-[acyl-carrier-protein] C-acyltransferase (decarboxylating) | Decanoyl-ACP + Malonyl-acyl-carrierprotein- => CO2 + 3-oxododecanoyl-acp + ACP | cytosol | 2.3.1.179, 2.3.1.180, 2.3.1.41 | WP_057877457.1 | -
rxn05346_c0: butyryl-[acyl-carrier protein]:malonyl-[acyl-carrier-protein] C-acyltransferase (decarboxylating) | Butyryl-ACP + Malonyl-acyl-carrierprotein- => CO2 + 3-Oxohexanoyl-[acp] + ACP | cytosol | 2.3.1.179, 2.3.1.180, 2.3.1.41 | WP_057877457.1 | -
rxn05337_c0: (3R)-3-Hydroxyhexanoyl-[acyl-carrier-protein]:NADP+ oxidoreductase | D-3-Hydroxyhexanoyl-[acp] + NADP <=> 3-Oxohexanoyl-[acp] + NADPH | cytosol | 1.1.1.100, 2.3.1.85, 2.3.1.86 | WP_056973854.1 | -
rxn08766_c0: FabH | Acetyl-CoA + Malonyl-acyl-carrierprotein- => CoA + CO2 + Acetoacetyl-ACP | cytosol | 2.3.1.180 | WP_216753529.1 or WP_056973858.1 | -
rxn05329_c0: (3R)-3-Hydroxybutanoyl-[acyl-carrier-protein] hydro-lyase | (R)-3-Hydroxybutanoyl-[acyl-carrier protein] <=> But-2-enoyl-[acyl-carrier protein] + H2O | cytosol | 4.2.1.58 | WP_056973862.1 | -
rxn05322_c0: Butyryl-[acyl-carrier protein]:malonyl-CoA C-acyltransferase(decarboxylating, oxoacyl- and enoyl-reducing) | NADH + 2 H+ + But-2-enoyl-[acyl-carrier protein] => NAD + Butyryl-ACP | cytosol | 1.3.1.9, 2.3.1.86 | WP_056973839.1 | -
rxn05334_c0: (3R)-3-Hydroxybutanoyl-[acyl-carrier-protein] hydro-lyase | (R)-3-Hydroxyoctanoyl-[acyl-carrier protein] <=> H2O + (2E)-Octenoyl-[acp] | cytosol | 2.3.1.85, 2.3.1.86, 4.2.1.58 | WP_056973862.1 | -
rxn05325_c0: Octanoyl-[acyl-carrier protein]:malonyl-CoA C-acyltransferase(decarboxylating, oxoacyl- and enoyl-reducing) | (2E)-Octenoyl-[acp] + NADH + H+ => Octanoyl-ACP + NAD | cytosol | 1.3.1.9, 2.3.1.86 | WP_056973839.1 | -
rxn08438_c0: fatty-acyl-ACP hydrolase | H2O + Octanoyl-ACP => octanoate + H+ + ACP | cytosol | 3.1.2.-, 3.1.2.14 | WP_216754199.1 | -
rxn05327_c0: Decanoyl-[acyl-carrier protein]:malonyl-CoA C-acyltransferase(decarboxylating, oxoacyl- and enoyl-reducing) | (2E)-Decenoyl-[acp] + NADH + 2 H+ => NAD + Decanoyl-ACP | cytosol | 1.3.1.9, 2.3.1.86 | WP_056973839.1 | -
rxn08433_c0: fatty-acyl-ACP hydrolase | H2O + Decanoyl-ACP => H+ + Decanoate + ACP | cytosol | 3.1.2.-, 3.1.2.14 | WP_216754199.1 | -
rxn05330_c0: (3R)-3-Hydroxybutanoyl-[acyl-carrier-protein] hydro-lyase | D-3-Hydroxyhexanoyl-[acp] <=> (2E)-Hexenoyl-[acp] + H2O | cytosol | 2.3.1.85, 2.3.1.86, 4.2.1.58 | WP_056973862.1 | -
rxn05326_c0: Hexanoyl-[acyl-carrier protein]:malonyl-CoA C-acyltransferase(decarboxylating, oxoacyl- and enoyl-reducing) | NADH + H+ + (2E)-Hexenoyl-[acp] => NAD + Hexanoyl-ACP | cytosol | 1.3.1.9, 2.3.1.86 | WP_056973839.1 | -
rxn05328_c0: Hexadecanoyl-[acyl-carrier protein]:malonyl-CoA C-acyltransferase(decarboxylating, oxoacyl- and enoyl-reducing) | (2E)-Hexadecenoyl-[acp] + NADH + H+ => NAD + hexadecanoyl-acp | cytosol | 1.3.1.9, 2.3.1.86 | WP_056973839.1 | -
rxn06033_c0: Oleoyl-[acyl-carrier-protein] hydrolase | H2O + hexadecanoyl-acp => Palmitate + ACP | cytosol | 2.3.1.85, 3.1.2.14 | WP_216754199.1 | -
rxn05331_c0: (3R)-3-Hydroxybutanoyl-[acyl-carrier-protein] hydro-lyase | D-3-Hydroxydodecanoyl-[acp] <=> H2O + (2E)-Dodecenoyl-[acp] | cytosol | 2.3.1.85, 2.3.1.86, 4.2.1.58 | WP_056973862.1 | -
rxn05324_c0: Dodecanoyl-[acyl-carrier protein]:malonyl-CoA C-acyltransferase(decarboxylating, oxoacyl- and enoyl-reducing) | (2E)-Dodecenoyl-[acp] + NADH + 2 H+ => NAD + Dodecanoyl-ACP | cytosol | 1.3.1.9, 2.3.1.86 | WP_056973839.1 | -
rxn06556_c0: Dodecanoyl-[acyl-carrier-protein] hydrolase | Dodecanoyl-ACP + H2O => ddca + H+ + ACP | cytosol | 3.1.2.14, 3.1.2.21 | WP_216754199.1 | -
rxn00533_c0: Acetyl-CoA:carbon-dioxide ligase (ADP-forming) | ATP + Acetyl-CoA + H2CO3 => ADP + Phosphate + H+ + Malonyl-CoA | cytosol | 6.4.1.2 | WP_216753525.1 or WP_125584106.1 or WP_056973843.1 or WP_216753526.1 | -